Pathway: beta-Alanine metabolism - Sulfolobus acidocaldarius DSM 639
KEGG pathway sai00410
Organism: Sulfolobus acidocaldarius DSM 639 (Prokaryotes > Archaea > Thermoproteota > Sulfolobus)
The steps and any description are KEGG's general ones. This genome's genes are matched to them by orthology.
Class: Metabolism > Metabolism of other amino acids

Reactions
  Propenoyl-CoA <=> 3-Hydroxypropionyl-CoA. 3-Hydroxypropionyl-CoA <=> Propenoyl-CoA + H2O (R03045, EC 4.2.1.17). Catalysed by enoyl-CoA hydratase: paaF (Saci_2286).
  beta-Alanine <=> 3-Oxopropanoate. beta-Alanine + 2-Oxoglutarate <=> 3-Oxopropanoate + L-Glutamate (R00908, EC 2.6.1.19, 2.6.1.55). Catalysed by 4-aminobutyrate aminotransferase: Saci_1028; taurine---2-oxoglutarate transaminase: Saci_2137.
  beta-Alanine => D-4'-Phosphopantothenate. ATP + (R)-4-Phosphopantoate + beta-Alanine <=> AMP + Diphosphate + D-4'-Phosphopantothenate (R09379, EC 6.3.2.36). Catalysed by 4-phosphopantoate---beta-alanine ligase: Saci_0949.
  3-Ureidopropionate <=> beta-Alanine. 3-Ureidopropionate + H2O <=> beta-Alanine + CO2 + Ammonia (R00905, EC 3.5.1.6). Catalysed by beta-ureidopropionase / N-carbamoyl-L-amino-acid hydrolase: amaB (Saci_2132).
  3-Aminopropanal => beta-Alanine. 3-Aminopropanal + NAD+ + H2O <=> beta-Alanine + NADH + H+ (R00904, EC 1.2.1.3). Catalysed by aldehyde dehydrogenase (NAD+): Saci_1857.
  4-Aminobutyraldehyde => 4-Aminobutanoate. 4-Aminobutyraldehyde + NAD+ + H2O <=> 4-Aminobutanoate + NADH + H+ (R02549, EC 1.2.1.3). Catalysed by aldehyde dehydrogenase (NAD+): Saci_1857.
  1,3-Diaminopropane => 3-Aminopropanal. 1,3-Diaminopropane + Oxygen + H2O <=> 3-Aminopropanal + Ammonia + Hydrogen peroxide (R03139, EC 1.4.3.21). Catalysed by primary-amine oxidase: tynA (Saci_2182).
